One subsystem of Lreu_draft_1 (Lactobacillus_reuteri_MM41A_GEM), a genome-scale metabolic model of Limosilactobacillus reuteri: 3 reactions and 3 genes.
The model file names no subsystems; reactions are grouped by the subsystem or pathway that their identifiers have in BiGG, VMH, KEGG or MetaCyc, so a group may be only a fragment of its pathway.

reaction | equation | compartment | EC | gene rule | PMID
UDP N acetylmuramoyl L alanyl D glutamyl L lysyl D alanyl D alanine synthetase alpha glutamate | D-Alanyl-D-alanine + ATP + UDP-N-acetylmuramoyl-L-alanyl-D-glutamyl-L-lysine -> ADP + Phosphate + UDP-N-acetylmuramoyl-L-alanyl-D-glutamyl-L-lysyl-D-alanyl-D-alanine | cytosol | 6.3.2.10, 6.3.2.4 | MBLCLPDI_00261 | -
Phospho N acetylmuramoyl pentapeptide transferase alpha glutamate | UDP-N-acetylmuramoyl-L-alanyl-D-glutamyl-L-lysyl-D-alanyl-D-alanine + Undecaprenyl phosphate -> Undecaprenyl-diphospho-N-acetylmuramoyl-L-alanyl-D-glutamyl-L-lysyl-D-alanyl-D-alanine + UMP | cytosol | 2.7.8.13 | MBLCLPDI_00670 | -
UDP N acetylglucosamine N acetylmuramyl pentapeptide pyrophosphoryl undecaprenol N acetylglucosamine transferase | Undecaprenyl-diphospho-N-acetylmuramoyl-L-alanyl-D-glutamyl-L-lysyl-D-alanyl-D-alanine + UDP-N-acetyl-D-glucosamine -> H+ + Undecaprenyl-diphospho-N-acetylmuramoyl-(N-acetylglucosamine)-L-alanyl-D-glutamyl-L-lysyl-D-alanyl-D-alanine + UDP | cytosol | 2.4.1.227 | MBLCLPDI_00672 | -

Genes: MBLCLPDI_00670, MBLCLPDI_00672, MBLCLPDI_00261

Subsystem: Peptidoglycan Metabolism